Nucleotide salvage pathway in Enterococcus faecalis B4969
Subsystem of AGORA2 Enterococcus faecalis B4969, a genome-scale metabolic model of Enterococcus faecalis B4969, version 2.01. It holds 4 reactions and 4 genes.

1. Adenine Phosphoribosyltransferase (ADPT), EC 2.4.2.7, 2.4.2.8
   Adenine + 5-Phospho-alpha-D-ribose 1-diphosphate -> AMP + Diphosphate  (cytosol)
   Genes: SQS_RS14850

2. Guanine Phosphoribosyltransferase (GUAPRT), EC 2.4.2.22, 2.4.2.7, 2.4.2.8
   Guanine + 5-Phospho-alpha-D-ribose 1-diphosphate -> GMP + Diphosphate  (cytosol)
   Genes: SQS_RS05315

3. Hypoxanthine Phosphoribosyltransferase (Hypoxanthine) (HXPRT), EC 2.4.2.8
   Hypoxanthine + 5-Phospho-alpha-D-ribose 1-diphosphate -> IMP + Diphosphate  (cytosol)
   Genes: SQS_RS05315

4. uracil phosphoribosyltransferase (UPPRT), EC 2.4.2.9
   5-Phospho-alpha-D-ribose 1-diphosphate + uracil -> Diphosphate + UMP  (cytosol)
   Genes: SQS_RS15010 and (SQS_RS18545 or SQS_RS15010)

Genes: SQS_RS14850, SQS_RS05315, SQS_RS15010, SQS_RS18545